L-leucine biosynthesis in Bacteroides ovatus
Subsystem of Generated by homology with MetaCyc database (JunGeng/Microbiota-D3), a genome-scale metabolic model of Bacteroides ovatus. It holds 3 reactions and 2 genes.

1. (2R,3S)-3-isopropylmalate hydro-lyase (2-isopropylmaleate-forming)
   (2R,3S)-3-isopropylmalate <-> 2-isopropylmaleate + H2O  (system)
   Genes: leuD
   Rhea 10676; KEGG R04001

2. 3-isopropylmalate dehydratase;(2S)-2-isopropylmalate hydro-lyase (2-isopropylmaleate-forming)
   2-isopropylmaleate + H2O <-> (2S)-2-isopropylmalate  (system)
   Genes: leuD
   Rhea 16296; KEGG R03968

3. 2-isopropylmalate synthase, EC 2.3.3.13
   3-methyl-2-oxobutanoate + acetyl-CoA + H2O -> (2S)-2-isopropylmalate + CoA + H+  (system)
   Genes: Bovatus_RS09345
   Rhea 21525; KEGG R01213